AGORA2 Mycobacterium avium subsp paratuberculosis S5: Steroid metabolism
Organism: Mycobacterium avium subsp paratuberculosis S5
4 reactions and 6 genes.
Reactions are grouped by the subsystem they have in other AGORA2 strains.

1. Acetyl-CoA:cortisol O-acetyltransferase (ACCOACORAT)
   Acetyl-CoA + cortisol <-> CoA + Hydrocortisone acetate  (cytoplasm)
   Genes: WP_003878311.1

2. 3alpha,7alpha,24-trihydroxy-5beta-cholestanoyl-CoA oxidoreductase (NAD) (CE5166OR)
   25(S)-trihydroxycoprostanoyl-CoA + NAD+ <-> 3a,7a-Dihydroxy-5b-24-oxocholestanoyl-CoA + H+ + NADH  (cytoplasm)
   Genes: D522_RS20745 or D522_RS10120

3. cholesterol ester acylhydrolase (CHEAH)
   H2O + cholesterol ester <-> R total 2 position + cholesterol + H+  (cytoplasm)
   Genes: D522_RS18960 or WP_003879076.1

4. Cholesterol:oxygen oxidoreductase (CHOR)
   cholesterol + O2 <-> 4-Cholesten-3-one + Hydrogen peroxide  (cytoplasm)
   Genes: D522_RS22385